Pathway: Metabolic pathways - Lacticaseibacillus paracasei subsp. paracasei (part 1 of 4)
KEGG pathway lpap01100
Organism: Lacticaseibacillus paracasei subsp. paracasei (Prokaryotes > Bacteria > Bacilli > Lacticaseibacillus)
The steps and any description are KEGG's general ones. This genome's genes are matched to them by orthology.
Class: Pathway map

## Fatty acid biosynthesis, elongation (module M00083, complete in this genome)
(1) Acetyl-[acyl-carrier protein] + Malonyl-[acyl-carrier protein] <=> Acetoacetyl-[acp]. Acetyl-[acyl-carrier protein] + Malonyl-[acyl-carrier protein] <=> Acetoacetyl-[acp] + CO2 + Acyl-carrier protein (R04355, EC 2.3.1.179). Catalysed by 3-oxoacyl-[acyl-carrier-protein] synthase II: LBPC_2049.
(2) Acetoacetyl-[acp] <=> (3R)-3-Hydroxybutanoyl-[acyl-carrier protein]. (3R)-3-Hydroxybutanoyl-[acyl-carrier protein] + NADP+ <=> Acetoacetyl-[acp] + NADPH + H+ (R04533, EC 1.1.1.100). Catalysed by 3-oxoacyl-[acyl-carrier protein] reductase: LBPC_0859, LBPC_2001, LBPC_2050.
(3) (3R)-3-Hydroxybutanoyl-[acyl-carrier protein] <=> But-2-enoyl-[acyl-carrier protein]. (3R)-3-Hydroxybutanoyl-[acyl-carrier protein] <=> But-2-enoyl-[acyl-carrier protein] + H2O (R04428, EC 4.2.1.59). Catalysed by 3-hydroxyacyl-[acyl-carrier-protein] dehydratase: LBPC_2047, LBPC_2056.
(4) But-2-enoyl-[acyl-carrier protein] <=> Butyryl-[acp]. Butyryl-[acp] + NAD+ <=> But-2-enoyl-[acyl-carrier protein] + NADH + H+ (R04429, EC 1.3.1.9). Catalysed by enoyl-[acyl-carrier protein] reductase II: LBPC_2052.
(5) Butyryl-[acp] + Malonyl-[acyl-carrier protein] <=> 3-Oxohexanoyl-[acp]. Butyryl-[acp] + Malonyl-[acyl-carrier protein] <=> 3-Oxohexanoyl-[acp] + CO2 + Acyl-carrier protein (R04952, EC 2.3.1.179). Catalysed by 3-oxoacyl-[acyl-carrier-protein] synthase II: LBPC_2049.
(6) 3-Oxohexanoyl-[acp] <=> (3R)-3-Hydroxyhexanoyl-[acyl-carrier protein]. (3R)-3-Hydroxyhexanoyl-[acyl-carrier protein] + NADP+ <=> 3-Oxohexanoyl-[acp] + NADPH + H+ (R04953, EC 1.1.1.100). Catalysed by 3-oxoacyl-[acyl-carrier protein] reductase: LBPC_0859, LBPC_2001, LBPC_2050.
(7) (3R)-3-Hydroxyhexanoyl-[acyl-carrier protein] <=> trans-Hex-2-enoyl-[acp]. (3R)-3-Hydroxyhexanoyl-[acyl-carrier protein] <=> trans-Hex-2-enoyl-[acp] + H2O (R04954, EC 4.2.1.59). Catalysed by 3-hydroxyacyl-[acyl-carrier-protein] dehydratase: LBPC_2047, LBPC_2056.
(8) trans-Hex-2-enoyl-[acp] <=> Hexanoyl-[acp]. Hexanoyl-[acp] + NAD+ <=> trans-Hex-2-enoyl-[acp] + NADH + H+ (R04955, EC 1.3.1.9). Catalysed by enoyl-[acyl-carrier protein] reductase II: LBPC_2052.
(9) Hexanoyl-[acp] + Malonyl-[acyl-carrier protein] <=> 3-Oxooctanoyl-[acp]. Hexanoyl-[acp] + Malonyl-[acyl-carrier protein] <=> 3-Oxooctanoyl-[acp] + CO2 + Acyl-carrier protein (R04957, EC 2.3.1.179). Catalysed by 3-oxoacyl-[acyl-carrier-protein] synthase II: LBPC_2049.
(10) 3-Oxooctanoyl-[acp] <=> (3R)-3-Hydroxyoctanoyl-[acyl-carrier protein]. (3R)-3-Hydroxyoctanoyl-[acyl-carrier protein] + NADP+ <=> 3-Oxooctanoyl-[acp] + NADPH + H+ (R04536, EC 1.1.1.100). Catalysed by 3-oxoacyl-[acyl-carrier protein] reductase: LBPC_0859, LBPC_2001, LBPC_2050.
(11) (3R)-3-Hydroxyoctanoyl-[acyl-carrier protein] <=> trans-Oct-2-enoyl-[acp]. (3R)-3-Hydroxyoctanoyl-[acyl-carrier protein] <=> trans-Oct-2-enoyl-[acp] + H2O (R04537, EC 4.2.1.59). Catalysed by 3-hydroxyacyl-[acyl-carrier-protein] dehydratase: LBPC_2047, LBPC_2056.
(12) trans-Oct-2-enoyl-[acp] <=> Octanoyl-[acp]. Octanoyl-[acp] + NAD+ <=> trans-Oct-2-enoyl-[acp] + NADH + H+ (R04958, EC 1.3.1.9). Catalysed by enoyl-[acyl-carrier protein] reductase II: LBPC_2052.
(13) Octanoyl-[acp] + Malonyl-[acyl-carrier protein] <=> 3-Oxodecanoyl-[acp]. Octanoyl-[acp] + Malonyl-[acyl-carrier protein] <=> 3-Oxodecanoyl-[acp] + CO2 + Acyl-carrier protein (R04960, EC 2.3.1.179). Catalysed by 3-oxoacyl-[acyl-carrier-protein] synthase II: LBPC_2049.
(14) 3-Oxodecanoyl-[acp] <=> (3R)-3-Hydroxydecanoyl-[acyl-carrier protein]. (3R)-3-Hydroxydecanoyl-[acyl-carrier protein] + NADP+ <=> 3-Oxodecanoyl-[acp] + NADPH (R04534, EC 1.1.1.100). Catalysed by 3-oxoacyl-[acyl-carrier protein] reductase: LBPC_0859, LBPC_2001, LBPC_2050.
(15) (3R)-3-Hydroxydecanoyl-[acyl-carrier protein] <=> trans-Dec-2-enoyl-[acp]. (3R)-3-Hydroxydecanoyl-[acyl-carrier protein] <=> trans-Dec-2-enoyl-[acp] + H2O (R04535, EC 4.2.1.59). Catalysed by 3-hydroxyacyl-[acyl-carrier-protein] dehydratase: LBPC_2047, LBPC_2056.
(16) trans-Dec-2-enoyl-[acp] <=> Decanoyl-[acp]. Decanoyl-[acp] + NAD+ <=> trans-Dec-2-enoyl-[acp] + NADH + H+ (R04961, EC 1.3.1.9). Catalysed by enoyl-[acyl-carrier protein] reductase II: LBPC_2052.
(17) Decanoyl-[acp] + Malonyl-[acyl-carrier protein] <=> 3-Oxododecanoyl-[acp]. Decanoyl-[acp] + Malonyl-[acyl-carrier protein] <=> 3-Oxododecanoyl-[acp] + CO2 + Acyl-carrier protein (R04963, EC 2.3.1.179). Catalysed by 3-oxoacyl-[acyl-carrier-protein] synthase II: LBPC_2049.
(18) 3-Oxododecanoyl-[acp] <=> (3R)-3-Hydroxydodecanoyl-[acyl-carrier protein]. (3R)-3-Hydroxydodecanoyl-[acyl-carrier protein] + NADP+ <=> 3-Oxododecanoyl-[acp] + NADPH + H+ (R04964, EC 1.1.1.100). Catalysed by 3-oxoacyl-[acyl-carrier protein] reductase: LBPC_0859, LBPC_2001, LBPC_2050.
(19) (3R)-3-Hydroxydodecanoyl-[acyl-carrier protein] <=> trans-Dodec-2-enoyl-[acp]. (3R)-3-Hydroxydodecanoyl-[acyl-carrier protein] <=> trans-Dodec-2-enoyl-[acp] + H2O (R04965, EC 4.2.1.59). Catalysed by 3-hydroxyacyl-[acyl-carrier-protein] dehydratase: LBPC_2047, LBPC_2056.
(20) trans-Dodec-2-enoyl-[acp] <=> Dodecanoyl-[acyl-carrier protein]. Dodecanoyl-[acyl-carrier protein] + NAD+ <=> trans-Dodec-2-enoyl-[acp] + NADH + H+ (R04724, EC 1.3.1.9). Catalysed by enoyl-[acyl-carrier protein] reductase II: LBPC_2052.
(21) Dodecanoyl-[acyl-carrier protein] + Malonyl-[acyl-carrier protein] <=> 3-Oxotetradecanoyl-[acp]. Dodecanoyl-[acyl-carrier protein] + Malonyl-[acyl-carrier protein] <=> 3-Oxotetradecanoyl-[acp] + CO2 + Acyl-carrier protein (R04726, EC 2.3.1.179). Catalysed by 3-oxoacyl-[acyl-carrier-protein] synthase II: LBPC_2049.
(22) 3-Oxotetradecanoyl-[acp] <=> (3R)-3-Hydroxytetradecanoyl-[acyl-carrier protein]. (3R)-3-Hydroxytetradecanoyl-[acyl-carrier protein] + NADP+ <=> 3-Oxotetradecanoyl-[acp] + NADPH + H+ (R04566, EC 1.1.1.100). Catalysed by 3-oxoacyl-[acyl-carrier protein] reductase: LBPC_0859, LBPC_2001, LBPC_2050.
(23) (3R)-3-Hydroxytetradecanoyl-[acyl-carrier protein] <=> trans-Tetradec-2-enoyl-[acp]. (3R)-3-Hydroxytetradecanoyl-[acyl-carrier protein] <=> trans-Tetradec-2-enoyl-[acp] + H2O (R04568, EC 4.2.1.59). Catalysed by 3-hydroxyacyl-[acyl-carrier-protein] dehydratase: LBPC_2047, LBPC_2056.
(24) trans-Tetradec-2-enoyl-[acp] <=> Tetradecanoyl-[acp]. Tetradecanoyl-[acp] + NAD+ <=> trans-Tetradec-2-enoyl-[acp] + NADH + H+ (R04966, EC 1.3.1.9). Catalysed by enoyl-[acyl-carrier protein] reductase II: LBPC_2052.
(25) Tetradecanoyl-[acp] + Malonyl-[acyl-carrier protein] <=> 3-Oxohexadecanoyl-[acp]. Tetradecanoyl-[acp] + Malonyl-[acyl-carrier protein] <=> 3-Oxohexadecanoyl-[acp] + CO2 + Acyl-carrier protein (R04968, EC 2.3.1.179). Catalysed by 3-oxoacyl-[acyl-carrier-protein] synthase II: LBPC_2049.
(26) 3-Oxohexadecanoyl-[acp] <=> (3R)-3-Hydroxypalmitoyl-[acyl-carrier protein]. (3R)-3-Hydroxypalmitoyl-[acyl-carrier protein] + NADP+ <=> 3-Oxohexadecanoyl-[acp] + NADPH + H+ (R04543, EC 1.1.1.100). Catalysed by 3-oxoacyl-[acyl-carrier protein] reductase: LBPC_0859, LBPC_2001, LBPC_2050.
(27) (3R)-3-Hydroxypalmitoyl-[acyl-carrier protein] <=> trans-Hexadec-2-enoyl-[acp]. (3R)-3-Hydroxypalmitoyl-[acyl-carrier protein] <=> trans-Hexadec-2-enoyl-[acp] + H2O (R04544, EC 4.2.1.59). Catalysed by 3-hydroxyacyl-[acyl-carrier-protein] dehydratase: LBPC_2047, LBPC_2056.
(28) trans-Hexadec-2-enoyl-[acp] <=> Hexadecanoyl-[acp]. Hexadecanoyl-[acp] + NAD+ <=> trans-Hexadec-2-enoyl-[acp] + NADH + H+ (R04969, EC 1.3.1.9). Catalysed by enoyl-[acyl-carrier protein] reductase II: LBPC_2052.

## De novo purine biosynthesis, PRPP + glutamine => IMP (module M00048, complete in this genome)
(1) 5-Phospho-alpha-D-ribose 1-diphosphate + L-Glutamine <=> 5-Phosphoribosylamine. 5-Phosphoribosylamine + Diphosphate + L-Glutamate <=> L-Glutamine + 5-Phospho-alpha-D-ribose 1-diphosphate + H2O (R01072, EC 2.4.2.14). Catalysed by amidophosphoribosyltransferase: LBPC_1669.
(2) 5-Phosphoribosylamine <=> 5'-Phosphoribosylglycinamide. ATP + 5-Phosphoribosylamine + Glycine <=> ADP + Orthophosphate + 5'-Phosphoribosylglycinamide (R04144, EC 6.3.4.13). Catalysed by phosphoribosylamine---glycine ligase: LBPC_1665.
(3) 5'-Phosphoribosylglycinamide <=> 5'-Phosphoribosyl-N-formylglycinamide. 10-Formyltetrahydrofolate + 5'-Phosphoribosylglycinamide <=> Tetrahydrofolate + 5'-Phosphoribosyl-N-formylglycinamide (R04325, EC 2.1.2.2). Catalysed by phosphoribosylglycinamide formyltransferase 1: LBPC_1667.
(4) 5'-Phosphoribosyl-N-formylglycinamide <=> 2-(Formamido)-N1-(5'-phosphoribosyl)acetamidine. ATP + 5'-Phosphoribosyl-N-formylglycinamide + L-Glutamine + H2O <=> ADP + Orthophosphate + 2-(Formamido)-N1-(5'-phosphoribosyl)acetamidine + L-Glutamate (R04463, EC 6.3.5.3). Catalysed by phosphoribosylformylglycinamidine synthase subunit PurS: LBPC_1672; phosphoribosylformylglycinamidine synthase subunit PurQ / glutaminase: LBPC_1671; phosphoribosylformylglycinamidine synthase subunit PurL: LBPC_1670.
(5) 2-(Formamido)-N1-(5'-phosphoribosyl)acetamidine <=> Aminoimidazole ribotide. ATP + 2-(Formamido)-N1-(5'-phosphoribosyl)acetamidine <=> ADP + Orthophosphate + Aminoimidazole ribotide (R04208, EC 6.3.3.1). Catalysed by phosphoribosylformylglycinamidine cyclo-ligase: LBPC_1668.
(6) Aminoimidazole ribotide <=> 5-Carboxyamino-1-(5-phospho-D-ribosyl)imidazole. ATP + Aminoimidazole ribotide + HCO3- <=> ADP + Orthophosphate + 5-Carboxyamino-1-(5-phospho-D-ribosyl)imidazole (R07404, EC 6.3.4.18). Catalysed by 5-(carboxyamino)imidazole ribonucleotide synthase: LBPC_1046, LBPC_1674.
(7) 5-Carboxyamino-1-(5-phospho-D-ribosyl)imidazole <=> 1-(5-Phospho-D-ribosyl)-5-amino-4-imidazolecarboxylate (R07405, EC 5.4.99.18). Catalysed by 5-(carboxyamino)imidazole ribonucleotide mutase: LBPC_1675.
(8) 1-(5-Phospho-D-ribosyl)-5-amino-4-imidazolecarboxylate <=> 1-(5'-Phosphoribosyl)-5-amino-4-(N-succinocarboxamide)-imidazole. ATP + 1-(5-Phospho-D-ribosyl)-5-amino-4-imidazolecarboxylate + L-Aspartate <=> ADP + Orthophosphate + 1-(5'-Phosphoribosyl)-5-amino-4-(N-succinocarboxamide)-imidazole (R04591, EC 6.3.2.6). Catalysed by phosphoribosylaminoimidazole-succinocarboxamide synthase: LBPC_1673.
(9) 1-(5'-Phosphoribosyl)-5-amino-4-(N-succinocarboxamide)-imidazole <=> 1-(5'-Phosphoribosyl)-5-amino-4-imidazolecarboxamide. 1-(5'-Phosphoribosyl)-5-amino-4-(N-succinocarboxamide)-imidazole <=> Fumarate + 1-(5'-Phosphoribosyl)-5-amino-4-imidazolecarboxamide (R04559, EC 4.3.2.2). Catalysed by adenylosuccinate lyase: LBPC_1047.
(10) 1-(5'-Phosphoribosyl)-5-amino-4-imidazolecarboxamide <=> 1-(5'-Phosphoribosyl)-5-formamido-4-imidazolecarboxamide. 10-Formyltetrahydrofolate + 1-(5'-Phosphoribosyl)-5-amino-4-imidazolecarboxamide <=> Tetrahydrofolate + 1-(5'-Phosphoribosyl)-5-formamido-4-imidazolecarboxamide (R04560, EC 2.1.2.3). Catalysed by phosphoribosylaminoimidazolecarboxamide formyltransferase / IMP cyclohydrolase: LBPC_1666.
(11) 1-(5'-Phosphoribosyl)-5-formamido-4-imidazolecarboxamide <=> IMP. IMP + H2O <=> 1-(5'-Phosphoribosyl)-5-formamido-4-imidazolecarboxamide (R01127, EC 3.5.4.10). Catalysed by phosphoribosylaminoimidazolecarboxamide formyltransferase / IMP cyclohydrolase: LBPC_1666.

## Histidine biosynthesis, PRPP => histidine (module M00026, complete in this genome)
(1) 5-Phospho-alpha-D-ribose 1-diphosphate <=> 1-(5-Phospho-D-ribosyl)-ATP. 1-(5-Phospho-D-ribosyl)-ATP + Diphosphate <=> ATP + 5-Phospho-alpha-D-ribose 1-diphosphate (R01071, EC 2.4.2.17). Catalysed by ATP phosphoribosyltransferase: LBPC_1357; ATP phosphoribosyltransferase regulatory subunit: LBPC_1358.
(2) 1-(5-Phospho-D-ribosyl)-ATP <=> Phosphoribosyl-AMP. 1-(5-Phospho-D-ribosyl)-ATP + H2O <=> Phosphoribosyl-AMP + Diphosphate (R04035, EC 3.6.1.31). Catalysed by phosphoribosyl-ATP pyrophosphohydrolase: LBPC_1350.
(3) Phosphoribosyl-AMP <=> 5-(5-Phospho-D-ribosylaminoformimino)-1-(5-phosphoribosyl)-imidazole-4-carboxamide. Phosphoribosyl-AMP + H2O <=> 5-(5-Phospho-D-ribosylaminoformimino)-1-(5-phosphoribosyl)-imidazole-4-carboxamide (R04037, EC 3.5.4.19). Catalysed by phosphoribosyl-AMP cyclohydrolase: LBPC_1351.
(4) 5-(5-Phospho-D-ribosylaminoformimino)-1-(5-phosphoribosyl)-imidazole-4-carboxamide <=> N-(5'-Phospho-D-1'-ribulosylformimino)-5-amino-1-(5''-phospho-D-ribosyl)-4-imidazolecarboxamide (R04640, EC 5.3.1.16). Catalysed by phosphoribosylformimino-5-aminoimidazole carboxamide ribotide isomerase: LBPC_1353.
(5) N-(5'-Phospho-D-1'-ribulosylformimino)-5-amino-1-(5''-phospho-D-ribosyl)-4-imidazolecarboxamide <=> D-erythro-1-(Imidazol-4-yl)glycerol 3-phosphate. N-(5'-Phospho-D-1'-ribulosylformimino)-5-amino-1-(5''-phospho-D-ribosyl)-4-imidazolecarboxamide + L-Glutamine <=> D-erythro-1-(Imidazol-4-yl)glycerol 3-phosphate + 1-(5'-Phosphoribosyl)-5-amino-4-imidazolecarboxamide + L-Glutamate (R04558, EC 4.3.2.10). Catalysed by imidazole glycerol-phosphate synthase subunit HisF: LBPC_1352; imidazole glycerol-phosphate synthase subunit HisH: LBPC_1354.
(6) D-erythro-1-(Imidazol-4-yl)glycerol 3-phosphate <=> 3-(Imidazol-4-yl)-2-oxopropyl phosphate. D-erythro-1-(Imidazol-4-yl)glycerol 3-phosphate <=> 3-(Imidazol-4-yl)-2-oxopropyl phosphate + H2O (R03457, EC 4.2.1.19). Catalysed by imidazoleglycerol-phosphate dehydratase: LBPC_1355.
(7) 3-(Imidazol-4-yl)-2-oxopropyl phosphate <=> L-Histidinol phosphate. L-Histidinol phosphate + 2-Oxoglutarate <=> 3-(Imidazol-4-yl)-2-oxopropyl phosphate + L-Glutamate (R03243, EC 2.6.1.9). Catalysed by histidinol-phosphate aminotransferase: LBPC_1349, LBPC_1359.
(8) L-Histidinol phosphate <=> L-Histidinol. L-Histidinol phosphate + H2O <=> L-Histidinol + Orthophosphate (R03013, EC 3.1.3.15). Catalysed by histidinol-phosphatase (PHP family): LBPC_1130.
(9) L-Histidinol <=> L-Histidinal. L-Histidinol + NAD+ <=> L-Histidinal + NADH + H+ (R03012, EC 1.1.1.23). Catalysed by histidinol dehydrogenase: LBPC_1356.
(10) L-Histidinal <=> L-Histidine. L-Histidinal + H2O + NAD+ <=> L-Histidine + NADH + H+ (R01163, EC 1.1.1.23). Catalysed by histidinol dehydrogenase: LBPC_1356.

## Glycolysis (Embden-Meyerhof pathway), glucose => pyruvate (module M00001, complete in this genome)
(1) alpha-D-Glucose <=> alpha-D-Glucose 6-phosphate. ATP + alpha-D-Glucose <=> ADP + alpha-D-Glucose 6-phosphate (R01786, EC 2.7.1.2). Catalysed by glucokinase: LBPC_1581.
(2) alpha-D-Glucose 6-phosphate <=> D-Fructose 6-phosphate (R13199, EC 5.3.1.9). Catalysed by glucose-6-phosphate isomerase: LBPC_1053.
(3) D-Fructose 6-phosphate <=> D-Fructose 1,6-bisphosphate. ATP + D-Fructose 6-phosphate <=> ADP + D-Fructose 1,6-bisphosphate (R00756, EC 2.7.1.11). Catalysed by 6-phosphofructokinase 1: LBPC_1286.
(4) D-Fructose 1,6-bisphosphate <=> Glycerone phosphate + D-Glyceraldehyde 3-phosphate (R01068, EC 4.1.2.13). Catalysed by fructose-bisphosphate aldolase, class II: LBPC_0329, LBPC_0398.
(5) Glycerone phosphate <=> D-Glyceraldehyde 3-phosphate. D-Glyceraldehyde 3-phosphate <=> Glycerone phosphate (R01015, EC 5.3.1.1). Catalysed by triosephosphate isomerase (TIM): LBPC_0908.
(6) D-Glyceraldehyde 3-phosphate <=> 3-Phospho-D-glyceroyl phosphate. D-Glyceraldehyde 3-phosphate + Orthophosphate + NAD+ <=> 3-Phospho-D-glyceroyl phosphate + NADH + H+ (R01061, EC 1.2.1.12). Catalysed by glyceraldehyde 3-phosphate dehydrogenase (phosphorylating): LBPC_0906.
(7) 3-Phospho-D-glyceroyl phosphate <=> 3-Phospho-D-glycerate. ATP + 3-Phospho-D-glycerate <=> ADP + 3-Phospho-D-glyceroyl phosphate (R01512, EC 2.7.2.3). Catalysed by phosphoglycerate kinase: LBPC_0907.
(8) 3-Phospho-D-glycerate <=> 2-Phospho-D-glycerate. 2-Phospho-D-glycerate <=> 3-Phospho-D-glycerate (R01518, EC 5.4.2.11). Catalysed by 2,3-bisphosphoglycerate-dependent phosphoglycerate mutase: LBPC_1623, LBPC_2070, LBPC_2266.
(9) 2-Phospho-D-glycerate <=> Phosphoenolpyruvate. 2-Phospho-D-glycerate <=> Phosphoenolpyruvate + H2O (R00658, EC 4.2.1.11). Catalysed by enolase 1/2/3: LBPC_0909.
(10) Phosphoenolpyruvate <=> Pyruvate. ATP + Pyruvate <=> ADP + Phosphoenolpyruvate (R00200, EC 2.7.1.40). Catalysed by pyruvate kinase: LBPC_1287.

## Lysine biosynthesis, acetyl-DAP pathway, aspartate => lysine (module M00525, complete in this genome)
(1) L-Aspartate <=> 4-Phospho-L-aspartate. ATP + L-Aspartate <=> ADP + 4-Phospho-L-aspartate (R00480, EC 2.7.2.4). Catalysed by aspartate kinase: LBPC_0085, LBPC_2088.
(2) 4-Phospho-L-aspartate <=> L-Aspartate 4-semialdehyde. L-Aspartate 4-semialdehyde + Orthophosphate + NADP+ <=> 4-Phospho-L-aspartate + NADPH + H+ (R02291, EC 1.2.1.11). Catalysed by aspartate-semialdehyde dehydrogenase: LBPC_0087.
(3) L-Aspartate 4-semialdehyde <=> (2S,4S)-4-Hydroxy-2,3,4,5-tetrahydrodipicolinate. L-Aspartate 4-semialdehyde + Pyruvate <=> (2S,4S)-4-Hydroxy-2,3,4,5-tetrahydrodipicolinate + H2O (R10147, EC 4.3.3.7). Catalysed by 4-hydroxy-tetrahydrodipicolinate synthase: LBPC_0080.
(4) (2S,4S)-4-Hydroxy-2,3,4,5-tetrahydrodipicolinate <=> 2,3,4,5-Tetrahydrodipicolinate. 2,3,4,5-Tetrahydrodipicolinate + NAD+ + H2O <=> (2S,4S)-4-Hydroxy-2,3,4,5-tetrahydrodipicolinate + NADH + H+ (R04198, EC 1.17.1.8). Catalysed by 4-hydroxy-tetrahydrodipicolinate reductase: LBPC_0079. Alternatively: 2,3,4,5-Tetrahydrodipicolinate + NADP+ + H2O <=> (2S,4S)-4-Hydroxy-2,3,4,5-tetrahydrodipicolinate + NADPH + H+ (R04199, EC 1.17.1.8). Catalysed by 4-hydroxy-tetrahydrodipicolinate reductase: LBPC_0079.
(5) 2,3,4,5-Tetrahydrodipicolinate <=> N-Acetyl-L-2-amino-6-oxopimelate. 2,3,4,5-Tetrahydrodipicolinate + Acetyl-CoA + H2O <=> N-Acetyl-L-2-amino-6-oxopimelate + CoA (R04364, EC 2.3.1.89). Catalysed by tetrahydrodipicolinate N-acetyltransferase: LBPC_0083.
(6) N-Acetyl-L-2-amino-6-oxopimelate <=> N6-Acetyl-LL-2,6-diaminoheptanedioate. N6-Acetyl-LL-2,6-diaminoheptanedioate + 2-Oxoglutarate <=> N-Acetyl-L-2-amino-6-oxopimelate + L-Glutamate (R04467, EC 2.6.1.-). Catalysed by aminotransferase: LBPC_0759, LBPC_2093.
(7) N6-Acetyl-LL-2,6-diaminoheptanedioate <=> LL-2,6-Diaminoheptanedioate. N6-Acetyl-LL-2,6-diaminoheptanedioate + H2O <=> Acetate + LL-2,6-Diaminoheptanedioate (R02733, EC 3.5.1.47). Catalysed by N-acetyldiaminopimelate deacetylase: LBPC_0082.
(8) LL-2,6-Diaminoheptanedioate <=> meso-2,6-Diaminoheptanedioate (R02735, EC 5.1.1.7). Catalysed by diaminopimelate epimerase: LBPC_0086.
(9) meso-2,6-Diaminoheptanedioate <=> L-Lysine. meso-2,6-Diaminoheptanedioate <=> L-Lysine + CO2 (R00451, EC 4.1.1.20). Catalysed by diaminopimelate decarboxylase: LBPC_0084.

## Deoxyribonucleotide biosynthesis, ADP/GDP/CDP/UDP => dATP/dGTP/dCTP/dUTP (module M00053, complete in this genome)
(1) ADP <=> dADP. dADP + Thioredoxin disulfide + H2O <=> Thioredoxin + ADP (R02017, EC 1.17.4.1). Catalysed by ribonucleoside-diphosphate reductase alpha chain: LBPC_1392; ribonucleoside-diphosphate reductase beta chain: LBPC_1393.
(2) dADP <=> dATP. ATP + dADP <=> ADP + dATP (R01137, EC 2.7.4.6). Catalysed by nucleoside-diphosphate kinase: LBPC_0677.
(3) New starting compound: GDP <=> dGDP. dGDP + Thioredoxin disulfide + H2O <=> GDP + Thioredoxin (R02019, EC 1.17.4.1). Catalysed by ribonucleoside-diphosphate reductase alpha chain: LBPC_1392; ribonucleoside-diphosphate reductase beta chain: LBPC_1393.
(4) dGDP <=> dGTP. ATP + dGDP <=> ADP + dGTP (R01857, EC 2.7.4.6). Catalysed by nucleoside-diphosphate kinase: LBPC_0677.
(5) New starting compound: CDP <=> dCDP. dCDP + Thioredoxin disulfide + H2O <=> Thioredoxin + CDP (R02024, EC 1.17.4.1). Catalysed by ribonucleoside-diphosphate reductase alpha chain: LBPC_1392; ribonucleoside-diphosphate reductase beta chain: LBPC_1393.
(6) dCDP <=> dCTP. ATP + dCDP <=> ADP + dCTP (R02326, EC 2.7.4.6). Catalysed by nucleoside-diphosphate kinase: LBPC_0677.
(7) New starting compound: UDP <=> dUDP. dUDP + Thioredoxin disulfide + H2O <=> Thioredoxin + UDP (R02018, EC 1.17.4.1). Catalysed by ribonucleoside-diphosphate reductase alpha chain: LBPC_1392; ribonucleoside-diphosphate reductase beta chain: LBPC_1393.
(8) dUDP <=> dUTP. ATP + dUDP <=> ADP + dUTP (R02331, EC 2.7.4.6). Catalysed by nucleoside-diphosphate kinase: LBPC_0677.

## Gluconeogenesis, oxaloacetate => fructose-6P (module M00003, complete in this genome)
(1) Oxaloacetate <=> Phosphoenolpyruvate. ATP + Oxaloacetate <=> ADP + Phosphoenolpyruvate + CO2 (R00341, EC 4.1.1.49). Catalysed by phosphoenolpyruvate carboxykinase (ATP): LBPC_1734.
(2) Phosphoenolpyruvate <=> 2-Phospho-D-glycerate. Reaction R00658 (LBPC_0909), as in step 9 of module M00001.
(3) 2-Phospho-D-glycerate <=> 3-Phospho-D-glycerate. Reaction R01518 (LBPC_1623, LBPC_2070, LBPC_2266), as in step 8 of module M00001.
(4) 3-Phospho-D-glycerate <=> 3-Phospho-D-glyceroyl phosphate. Reaction R01512 (LBPC_0907), as in step 7 of module M00001.
(5) 3-Phospho-D-glyceroyl phosphate <=> D-Glyceraldehyde 3-phosphate. Reaction R01061 (LBPC_0906), as in step 6 of module M00001.
(6) D-Glyceraldehyde 3-phosphate <=> Glycerone phosphate. Reaction R01015 (LBPC_0908), as in step 5 of module M00001.
(7) Glycerone phosphate + D-Glyceraldehyde 3-phosphate <=> D-Fructose 1,6-bisphosphate. Reaction R01068 (LBPC_0329, LBPC_0398), as in step 4 of module M00001.
(8) D-Fructose 1,6-bisphosphate <=> D-Fructose 6-phosphate. D-Fructose 1,6-bisphosphate + H2O <=> D-Fructose 6-phosphate + Orthophosphate (R00762, EC 3.1.3.11). Catalysed by fructose-1,6-bisphosphatase III: LBPC_1983.

## UDP-MurNAc biosynthesis, Fru-6P => UDP-MurNAc (module M00995, complete in this genome)
(1) D-Fructose 6-phosphate <=> D-Glucosamine 6-phosphate. L-Glutamine + D-Fructose 6-phosphate <=> L-Glutamate + D-Glucosamine 6-phosphate (R00768, EC 2.6.1.16). Catalysed by glutamine---fructose-6-phosphate transaminase (isomerizing): LBPC_0956.
(2) D-Glucosamine 6-phosphate <=> alpha-D-Glucosamine 1-phosphate. alpha-D-Glucosamine 1-phosphate <=> D-Glucosamine 6-phosphate (R02060, EC 5.4.2.10). Catalysed by phosphoglucosamine mutase: LBPC_0955.
(3) alpha-D-Glucosamine 1-phosphate <=> N-Acetyl-alpha-D-glucosamine 1-phosphate. Acetyl-CoA + alpha-D-Glucosamine 1-phosphate <=> CoA + N-Acetyl-alpha-D-glucosamine 1-phosphate (R05332, EC 2.3.1.157). Catalysed by bifunctional UDP-N-acetylglucosamine pyrophosphorylase / glucosamine-1-phosphate N-acetyltransferase: LBPC_2534.
(4) N-Acetyl-alpha-D-glucosamine 1-phosphate <=> UDP-N-acetyl-alpha-D-glucosamine. UTP + N-Acetyl-alpha-D-glucosamine 1-phosphate <=> Diphosphate + UDP-N-acetyl-alpha-D-glucosamine (R00416, EC 2.7.7.23). Catalysed by bifunctional UDP-N-acetylglucosamine pyrophosphorylase / glucosamine-1-phosphate N-acetyltransferase: LBPC_2534.
(5) UDP-N-acetyl-alpha-D-glucosamine <=> UDP-N-acetyl-3-(1-carboxyvinyl)-D-glucosamine. Phosphoenolpyruvate + UDP-N-acetyl-alpha-D-glucosamine <=> UDP-N-acetyl-3-(1-carboxyvinyl)-D-glucosamine + Orthophosphate (R00660, EC 2.5.1.7). Catalysed by UDP-N-acetylglucosamine 1-carboxyvinyltransferase: LBPC_2521.
(6) UDP-N-acetyl-3-(1-carboxyvinyl)-D-glucosamine <=> UDP-N-acetylmuramate. UDP-N-acetylmuramate + NAD+ <=> UDP-N-acetyl-3-(1-carboxyvinyl)-D-glucosamine + NADH + H+ (R03191, EC 1.3.1.98). Catalysed by UDP-N-acetylmuramate dehydrogenase: LBPC_0941. Alternatively: UDP-N-acetylmuramate + NADP+ <=> UDP-N-acetyl-3-(1-carboxyvinyl)-D-glucosamine + NADPH + H+ (R03192, EC 1.3.1.98). Catalysed by UDP-N-acetylmuramate dehydrogenase: LBPC_0941.

## Threonine biosynthesis, aspartate => homoserine => threonine (module M00018, complete in this genome)
(1) L-Aspartate <=> 4-Phospho-L-aspartate. Reaction R00480 (LBPC_0085, LBPC_2088), as in step 1 of module M00525.
(2) 4-Phospho-L-aspartate <=> L-Aspartate 4-semialdehyde. Reaction R02291 (LBPC_0087), as in step 2 of module M00525.
(3) L-Aspartate 4-semialdehyde <=> L-Homoserine. L-Homoserine + NAD+ <=> L-Aspartate 4-semialdehyde + NADH + H+ (R01773, EC 1.1.1.3). Catalysed by homoserine dehydrogenase: LBPC_2087. Alternatively: L-Homoserine + NADP+ <=> L-Aspartate 4-semialdehyde + NADPH + H+ (R01775, EC 1.1.1.3). Catalysed by homoserine dehydrogenase: LBPC_2087.
(4) L-Homoserine <=> O-Phospho-L-homoserine. ATP + L-Homoserine <=> ADP + O-Phospho-L-homoserine (R01771, EC 2.7.1.39). Catalysed by homoserine kinase: LBPC_2085.
(5) O-Phospho-L-homoserine <=> L-Threonine. O-Phospho-L-homoserine + H2O <=> L-Threonine + Orthophosphate (R01466, EC 4.2.3.1). Catalysed by threonine synthase: LBPC_2086.

## Pyrimidine deoxyribonucleotide biosynthesis, UDP => dTTP (module M00938, complete in this genome)
(1) UDP <=> dUDP. Reaction R02018 (LBPC_1392, LBPC_1393), as in step 7 of module M00053.
(2) dUDP <=> dUTP. Reaction R02331 (LBPC_0677), as in step 8 of module M00053.
(3) dUTP <=> dUMP. dUTP + H2O <=> dUMP + Diphosphate (R02100, EC 3.6.1.23). Catalysed by dUTP diphosphatase: LBPC_2255.
(4) dUMP <=> dTMP. dUMP + 5,10-Methylenetetrahydrofolate <=> Dihydrofolate + dTMP (R02101, EC 2.1.1.45). Catalysed by thymidylate synthase: LBPC_1309.
(5) dTMP <=> dTDP. ATP + dTMP <=> ADP + dTDP (R02094, EC 2.7.4.9). Catalysed by dTMP kinase: LBPC_2190.
(6) dTDP <=> dTTP. ATP + dTDP <=> ADP + dTTP (R02093, EC 2.7.4.6). Catalysed by nucleoside-diphosphate kinase: LBPC_0677.

## Guanine ribonucleotide biosynthesis, IMP => GDP,GTP (module M00050, complete in this genome)
(1) IMP <=> Xanthosine 5'-phosphate. IMP + NAD+ + H2O <=> Xanthosine 5'-phosphate + NADH + H+ (R01130, EC 1.1.1.205). Catalysed by IMP dehydrogenase: LBPC_0219.
(2) Xanthosine 5'-phosphate <=> GMP. ATP + Xanthosine 5'-phosphate + Ammonia <=> AMP + Diphosphate + GMP (R01230, EC 6.3.5.2). Catalysed by GMP synthase (glutamine-hydrolysing): LBPC_1915. Alternatively: ATP + Xanthosine 5'-phosphate + L-Glutamine + H2O <=> AMP + Diphosphate + GMP + L-Glutamate (R01231, EC 6.3.5.2). Catalysed by GMP synthase (glutamine-hydrolysing): LBPC_1915.
(3) GMP <=> GDP. ATP + GMP <=> ADP + GDP (R00332, EC 2.7.4.8). Catalysed by guanylate kinase: LBPC_1553, LBPC_1967.
(4) GDP <=> GTP. ATP + GDP <=> ADP + GTP (R00330, EC 2.7.4.6). Catalysed by nucleoside-diphosphate kinase: LBPC_0677.

## Pyrimidine ribonucleotide biosynthesis, UMP => UDP/UTP,CDP/CTP (module M00052, complete in this genome)
(1) UMP <=> UDP. ATP + UMP <=> ADP + UDP (R00158, EC 2.7.4.22). Catalysed by uridylate kinase: LBPC_1506.
(2) UDP <=> UTP. ATP + UDP <=> ADP + UTP (R00156, EC 2.7.4.6). Catalysed by nucleoside-diphosphate kinase: LBPC_0677.
(3) UTP <=> CTP. ATP + UTP + Ammonia <=> ADP + Orthophosphate + CTP (R00571, EC 6.3.4.2). Catalysed by CTP synthase: LBPC_2522. Alternatively: ATP + UTP + L-Glutamine + H2O <=> ADP + Orthophosphate + CTP + L-Glutamate (R00573, EC 6.3.4.2). Catalysed by CTP synthase: LBPC_2522.
(4) CTP <=> CDP. ATP + CDP <=> ADP + CTP (R00570, EC 2.7.4.6). Catalysed by nucleoside-diphosphate kinase: LBPC_0677.

## Pentose phosphate pathway, oxidative phase, glucose-6P => ribulose-5P (module M00006, complete in this genome)
(1) beta-D-Glucose 6-phosphate <=> D-Glucono-1,5-lactone 6-phosphate. beta-D-Glucose 6-phosphate + NADP+ <=> D-Glucono-1,5-lactone 6-phosphate + NADPH + H+ (R02736, EC 1.1.1.363, 1.1.1.49). Catalysed by glucose-6-phosphate 1-dehydrogenase: LBPC_0703. Alternatively: beta-D-Glucose 6-phosphate + NAD+ <=> D-Glucono-1,5-lactone 6-phosphate + NADH + H+ (R10907, EC 1.1.1.363). Catalysed by glucose-6-phosphate 1-dehydrogenase: LBPC_0703.
(2) D-Glucono-1,5-lactone 6-phosphate <=> 6-Phospho-D-gluconate. D-Glucono-1,5-lactone 6-phosphate + H2O <=> 6-Phospho-D-gluconate (R02035, EC 3.1.1.31). Catalysed by 6-phosphogluconolactonase: LBPC_0848.
(3) 6-Phospho-D-gluconate <=> D-Ribulose 5-phosphate. 6-Phospho-D-gluconate + NADP+ <=> D-Ribulose 5-phosphate + CO2 + NADPH + H+ (R01528, EC 1.1.1.44). Catalysed by 6-phosphogluconate dehydrogenase: LBPC_0229, LBPC_1602. Alternatively: 6-Phospho-D-gluconate + NAD+ <=> D-Ribulose 5-phosphate + CO2 + NADH + H+ (R10221, EC 1.1.1.343). Catalysed by 6-phosphogluconate dehydrogenase: LBPC_0229, LBPC_1602.

## Coenzyme A biosynthesis, pantothenate => CoA (module M00120, complete in this genome)
(1) Pantothenate <=> D-4'-Phosphopantothenate. ATP + Pantothenate <=> ADP + D-4'-Phosphopantothenate (R03018, EC 2.7.1.33). Catalysed by type I pantothenate kinase: LBPC_1916.
(2) D-4'-Phosphopantothenate <=> (R)-4'-Phosphopantothenoyl-L-cysteine. CTP + D-4'-Phosphopantothenate + L-Cysteine <=> CMP + Diphosphate + (R)-4'-Phosphopantothenoyl-L-cysteine (R04231, EC 6.3.2.5). Catalysed by phosphopantothenoylcysteine decarboxylase / phosphopantothenate---cysteine ligase: LBPC_1551.
(3) (R)-4'-Phosphopantothenoyl-L-cysteine <=> Pantetheine 4'-phosphate. (R)-4'-Phosphopantothenoyl-L-cysteine <=> Pantetheine 4'-phosphate + CO2 (R03269, EC 4.1.1.36). Catalysed by phosphopantothenoylcysteine decarboxylase / phosphopantothenate---cysteine ligase: LBPC_1551.
(4) Pantetheine 4'-phosphate <=> Dephospho-CoA. ATP + Pantetheine 4'-phosphate <=> Diphosphate + Dephospho-CoA (R03035, EC 2.7.7.3). Catalysed by pantetheine-phosphate adenylyltransferase: LBPC_1250.
(5) Dephospho-CoA <=> CoA. ATP + Dephospho-CoA <=> ADP + CoA (R00130, EC 2.7.1.24). Catalysed by dephospho-CoA kinase: LBPC_1628.

## Ascorbate degradation, ascorbate => D-xylulose-5P (module M00550, complete in this genome)
(1) Ascorbate <=> L-Ascorbate 6-phosphate. Protein N(pi)-phospho-L-histidine + Ascorbate <=> Protein histidine + L-Ascorbate 6-phosphate (R07671, EC 2.7.1.194). Catalysed by ascorbate PTS system EIIA or EIIAB component: LBPC_2690; ascorbate PTS system EIIB component: LBPC_0326, LBPC_2688; ascorbate PTS system EIIC component: LBPC_0327, LBPC_2689.
(2) L-Ascorbate 6-phosphate <=> 3-Dehydro-L-gulonate 6-phosphate. L-Ascorbate 6-phosphate + H2O <=> 3-Dehydro-L-gulonate 6-phosphate (R07677, EC 3.1.1.-). Catalysed by L-ascorbate 6-phosphate lactonase: LBPC_2691.
(3) 3-Dehydro-L-gulonate 6-phosphate <=> L-Xylulose 5-phosphate. 3-Dehydro-L-gulonate 6-phosphate + H+ <=> L-Xylulose 5-phosphate + CO2 (R07125, EC 4.1.1.85). Catalysed by 3-dehydro-L-gulonate-6-phosphate decarboxylase: LBPC_2687.
(4) L-Xylulose 5-phosphate <=> L-Ribulose 5-phosphate. L-Ribulose 5-phosphate <=> L-Xylulose 5-phosphate (R03244, EC 5.1.3.22). Catalysed by L-ribulose-5-phosphate 3-epimerase: LBPC_2685.
(5) L-Ribulose 5-phosphate <=> D-Xylulose 5-phosphate (R05850, EC 5.1.3.4). Catalysed by L-ribulose-5-phosphate 4-epimerase: LBPC_2683.

## Adenine ribonucleotide biosynthesis, IMP => ADP,ATP (module M00049, complete in this genome)
(1) IMP <=> N6-(1,2-Dicarboxyethyl)-AMP. GTP + IMP + L-Aspartate <=> GDP + Orthophosphate + N6-(1,2-Dicarboxyethyl)-AMP (R01135, EC 6.3.4.4). Catalysed by adenylosuccinate synthase: LBPC_0105.
(2) N6-(1,2-Dicarboxyethyl)-AMP <=> AMP. N6-(1,2-Dicarboxyethyl)-AMP <=> Fumarate + AMP (R01083, EC 4.3.2.2). Catalysed by adenylosuccinate lyase: LBPC_1047.
(3) AMP <=> ADP. ATP + AMP <=> 2 ADP (R00127, EC 2.7.4.3). Catalysed by adenylate kinase: LBPC_2446.
(4) ADP <=> ATP. ATP + NDP <=> ADP + Nucleoside triphosphate (R00331, EC 2.7.4.6). Catalysed by nucleoside-diphosphate kinase: LBPC_0677.

## C1-unit interconversion, prokaryotes (module M00140, complete in this genome)
(1) Tetrahydrofolate <=> 5,10-Methylenetetrahydrofolate. 5,10-Methylenetetrahydrofolate + Glycine + H2O <=> Tetrahydrofolate + L-Serine (R00945, EC 2.1.2.1). Catalysed by glycine hydroxymethyltransferase: LBPC_1082.
(2) 5,10-Methylenetetrahydrofolate <=> 5,10-Methenyltetrahydrofolate. 5,10-Methylenetetrahydrofolate + NADP+ <=> 5,10-Methenyltetrahydrofolate + NADPH (R01220, EC 1.5.1.5). Catalysed by methylenetetrahydrofolate dehydrogenase (NADP+) / methenyltetrahydrofolate cyclohydrolase: LBPC_1562.
(3) 5,10-Methenyltetrahydrofolate <=> 10-Formyltetrahydrofolate. 5,10-Methenyltetrahydrofolate + H2O <=> 10-Formyltetrahydrofolate + H+ (R01655, EC 3.5.4.9). Catalysed by methylenetetrahydrofolate dehydrogenase (NADP+) / methenyltetrahydrofolate cyclohydrolase: LBPC_1562.
(4) 10-Formyltetrahydrofolate <=> Tetrahydrofolate. Tetrahydrofolate + Formate + ATP <=> ADP + Orthophosphate + 10-Formyltetrahydrofolate (R00943, EC 6.3.4.3). Catalysed by formate--tetrahydrofolate ligase: LBPC_1383.

## Formaldehyde assimilation, ribulose monophosphate pathway (module M00345, complete in this genome)
(1) D-Ribulose 5-phosphate + Formaldehyde <=> D-arabino-Hex-3-ulose 6-phosphate (R05338, EC 4.1.2.43). Catalysed by 3-hexulose-6-phosphate synthase: LBPC_0348.
(2) D-arabino-Hex-3-ulose 6-phosphate <=> D-Fructose 6-phosphate (R05339, EC 5.3.1.27). Catalysed by 6-phospho-3-hexuloisomerase: LBPC_0349.
(3) D-Fructose 6-phosphate <=> D-Fructose 1,6-bisphosphate. Reaction R00756 (LBPC_1286), as in step 3 of module M00001.
(4) D-Fructose 1,6-bisphosphate <=> D-Glyceraldehyde 3-phosphate. Reaction R01068 (LBPC_0329, LBPC_0398), as in step 4 of module M00001.

## Galactose degradation, Leloir pathway, galactose => alpha-D-glucose-1P (module M00632, complete in this genome)
(1) D-Galactose <=> alpha-D-Galactose (R10619, EC 5.1.3.3). Catalysed by aldose 1-epimerase: LBPC_0589.
(2) alpha-D-Galactose <=> alpha-D-Galactose 1-phosphate. ATP + alpha-D-Galactose <=> ADP + alpha-D-Galactose 1-phosphate (R01092, EC 2.7.1.6). Catalysed by galactokinase: LBPC_0585.
(3) alpha-D-Galactose 1-phosphate + UDP-glucose <=> UDP-alpha-D-galactose + D-Glucose 1-phosphate. UDP-glucose + alpha-D-Galactose 1-phosphate <=> D-Glucose 1-phosphate + UDP-alpha-D-galactose (R00955, EC 2.7.7.12). Catalysed by UDPglucose--hexose-1-phosphate uridylyltransferase: LBPC_0587.
(4) UDP-alpha-D-galactose <=> UDP-glucose. UDP-glucose <=> UDP-alpha-D-galactose (R00291, EC 5.1.3.2). Catalysed by UDP-glucose 4-epimerase: LBPC_0586, LBPC_1958.

## Fatty acid biosynthesis, initiation (module M00082, complete in this genome)
(1) Acetyl-CoA <=> Malonyl-CoA. ATP + Acetyl-CoA + HCO3- <=> ADP + Orthophosphate + Malonyl-CoA (R00742, EC 6.4.1.2). Catalysed by acetyl-CoA carboxylase, biotin carboxylase subunit: LBPC_2046; acetyl-CoA carboxylase carboxyl transferase subunit alpha: LBPC_2044; acetyl-CoA carboxylase carboxyl transferase subunit beta: LBPC_2045; acetyl-CoA carboxylase biotin carboxyl carrier protein: LBPC_2048.
(2) Malonyl-CoA <=> Malonyl-[acyl-carrier protein]. Malonyl-CoA + Acyl-carrier protein <=> CoA + Malonyl-[acyl-carrier protein] (R01626, EC 2.3.1.39). Catalysed by [acyl-carrier-protein] S-malonyltransferase: LBPC_2051.
(3) From the substrate of step 1: Acetyl-CoA <=> Acetyl-[acyl-carrier protein]. Reaction R01624. No gene is listed for this step.
(4) Acetyl-[acyl-carrier protein] + Malonyl-[acyl-carrier protein] <=> Acetoacetyl-[acp]. Reaction R04355 (LBPC_2049), as in step 1 of module M00083.
* Alternative to steps 3-4: Acetyl-CoA + Malonyl-[acyl-carrier protein] <=> Acetoacetyl-[acp]. Acetyl-CoA + Malonyl-[acyl-carrier protein] <=> Acetoacetyl-[acp] + CoA + CO2 (R10707, EC 2.3.1.180). Catalysed by 3-oxoacyl-[acyl-carrier-protein] synthase III: LBPC_2054.

## dTDP-L-Rha biosynthesis, Glc-1P => dTDP-L-Rha (module M00793, complete in this genome)
(1) D-Glucose 1-phosphate <=> dTDP-glucose. dTTP + D-Glucose 1-phosphate <=> Diphosphate + dTDP-glucose (R02328, EC 2.7.7.24). Catalysed by glucose-1-phosphate thymidylyltransferase: LBPC_2381.
